wax esters biosynthesis II in an organism or community that the file does not name
Subsystem of GCA_025147485.1 (dienerlab/2026_strain_course), a genome-scale metabolic model of an organism or community that the file does not name. It holds 33 reactions and 3 genes.

1. Butanoate:CoA ligase (AMP-forming) (rxn00873_c0), EC 6.2.1.2, 6.2.1.3
   ATP + CoA + Butyrate -> H+ + AMP + PPi + Butyryl-CoA  (cytosol)
   Genes: CP102263_1_461 or CP102263_1_597 or CP102263_1_758

2. Palmitate:CoA ligase (AMP-forming) (rxn00947_c0), EC 6.2.1.2, 6.2.1.3
   ATP + CoA + Palmitate -> H+ + AMP + PPi + Palmitoyl-CoA  (cytosol)
   Genes: CP102263_1_461 or CP102263_1_597 or CP102263_1_758

3. FACOAL140(ISO) (rxn05247_c0), EC 6.2.1.2, 6.2.1.3
   ATP + CoA + fa1 -> AMP + PPi + fa1coa  (cytosol)
   Genes: CP102263_1_461 or CP102263_1_597 or CP102263_1_758

4. FACOAL150(anteiso) (rxn05248_c0), EC 6.2.1.2, 6.2.1.3
   ATP + CoA + fa4 -> AMP + PPi + fa4coa  (cytosol)
   Genes: CP102263_1_461 or CP102263_1_597 or CP102263_1_758

5. FACOAL150(ISO) (rxn05249_c0), EC 6.2.1.2, 6.2.1.3
   ATP + CoA + fa3 -> AMP + PPi + fa3coa  (cytosol)
   Genes: CP102263_1_461 or CP102263_1_597 or CP102263_1_758

6. FACOAL160(ISO) (rxn05250_c0), EC 6.2.1.2, 6.2.1.3
   ATP + CoA + fa6 -> AMP + PPi + fa6coa  (cytosol)
   Genes: CP102263_1_461 or CP102263_1_597 or CP102263_1_758

7. FACOAL170(anteiso) (rxn05251_c0), EC 6.2.1.2, 6.2.1.3
   ATP + CoA + fa12 -> AMP + PPi + fa12coa  (cytosol)
   Genes: CP102263_1_461 or CP102263_1_597 or CP102263_1_758

8. FACOAL170(ISO) (rxn05252_c0), EC 6.2.1.2, 6.2.1.3
   ATP + CoA + fa11 -> AMP + PPi + fa11coa  (cytosol)
   Genes: CP102263_1_461 or CP102263_1_597 or CP102263_1_758

9. acyl-coenzyme A ligase (rxn05736_c0), EC 6.2.1.2, 6.2.1.3
   ATP + CoA + Myristic acid -> H+ + AMP + PPi + Myristoyl-CoA  (cytosol)
   Genes: CP102263_1_461 or CP102263_1_597 or CP102263_1_758

10. fatty-acid-CoA ligase (decanoate transport via vectoral Co-A coupling) (rxn08448_c0), EC 6.2.1.2, 6.2.1.3
   ATP [cytosol] + CoA [cytosol] + H+ [extracellular space] + Decanoate [extracellular space] -> 2 H+ [cytosol] + AMP [cytosol] + PPi [cytosol] + Decanoyl-CoA [cytosol]
   Genes: CP102263_1_461 or CP102263_1_597 or CP102263_1_758

11. fatty-acid-CoA ligase (dodecanoate transport via vectoral Co-A coupling) (rxn08449_c0), EC 6.2.1.2, 6.2.1.3
   ATP [cytosol] + CoA [cytosol] + H+ [extracellular space] + ddca [extracellular space] -> 2 H+ [cytosol] + AMP [cytosol] + PPi [cytosol] + Lauroyl-CoA [cytosol]
   Genes: CP102263_1_461 or CP102263_1_597 or CP102263_1_758

12. fatty-acid-CoA ligase (tetradecanoate transport via vectoral Co-A coupling) (rxn08450_c0), EC 6.2.1.2, 6.2.1.3
   ATP [cytosol] + CoA [cytosol] + H+ [extracellular space] + Myristic acid [extracellular space] -> 2 H+ [cytosol] + AMP [cytosol] + PPi [cytosol] + Myristoyl-CoA [cytosol]
   Genes: CP102263_1_461 or CP102263_1_597 or CP102263_1_758

13. fatty-acid-CoA ligase (tetradecenoate transport via vectoral Co-A coupling) (rxn08451_c0), EC 6.2.1.2, 6.2.1.3
   ATP [cytosol] + CoA [cytosol] + H+ [extracellular space] + tetradecenoate [extracellular space] -> H+ [cytosol] + AMP [cytosol] + PPi [cytosol] + Tetradecenoyl-CoA [cytosol]
   Genes: CP102263_1_461 or CP102263_1_597 or CP102263_1_758

14. fatty-acid-CoA ligase (hexadecanoate transport via vectoral Co-A coupling) (rxn08452_c0), EC 6.2.1.2, 6.2.1.3
   ATP [cytosol] + CoA [cytosol] + H+ [extracellular space] + Palmitate [extracellular space] -> 2 H+ [cytosol] + AMP [cytosol] + PPi [cytosol] + Palmitoyl-CoA [cytosol]
   Genes: CP102263_1_461 or CP102263_1_597 or CP102263_1_758

15. fatty-acid-CoA ligase (hexadecenoate transport via vectoral Co-A coupling) (rxn08453_c0), EC 6.2.1.2, 6.2.1.3
   ATP [cytosol] + CoA [cytosol] + H+ [extracellular space] + hexadecenoate [extracellular space] -> H+ [cytosol] + AMP [cytosol] + PPi [cytosol] + Hexadecenoyl-CoA [cytosol]
   Genes: CP102263_1_461 or CP102263_1_597 or CP102263_1_758

16. fatty-acid-CoA ligase (octadecanoate transport via vectoral Co-A coupling) (rxn08454_c0), EC 6.2.1.2, 6.2.1.3
   ATP [cytosol] + CoA [cytosol] + H+ [extracellular space] + ocdca [extracellular space] -> 2 H+ [cytosol] + AMP [cytosol] + PPi [cytosol] + strcoa [cytosol]
   Genes: CP102263_1_461 or CP102263_1_597 or CP102263_1_758

17. fatty-acid-CoA ligase (octadecenoate transport via vectoral Co-A coupling) (rxn08455_c0), EC 6.2.1.2, 6.2.1.3
   ATP [cytosol] + CoA [cytosol] + H+ [extracellular space] + octadecenoate [extracellular space] -> H+ [cytosol] + AMP [cytosol] + PPi [cytosol] + Octadecenoyl-CoA [cytosol]
   Genes: CP102263_1_461 or CP102263_1_597 or CP102263_1_758

18. fatty-acid-CoA ligase (hexanoate transport via vectoral Co-A coupling) (rxn08456_c0), EC 6.2.1.2, 6.2.1.3
   ATP [cytosol] + CoA [cytosol] + H+ [extracellular space] + Hexanoate [extracellular space] -> 2 H+ [cytosol] + AMP [cytosol] + PPi [cytosol] + Hexanoyl-CoA [cytosol]
   Genes: CP102263_1_461 or CP102263_1_597 or CP102263_1_758

19. fatty-acid-CoA ligase (octanoate transport via vectoral Co-A coupling) (rxn08457_c0), EC 6.2.1.2, 6.2.1.3
   ATP [cytosol] + CoA [cytosol] + H+ [extracellular space] + octanoate [extracellular space] -> 2 H+ [cytosol] + AMP [cytosol] + PPi [cytosol] + Octanoyl-CoA [cytosol]
   Genes: CP102263_1_461 or CP102263_1_597 or CP102263_1_758

20. octanoyl-CoA ligase (rxn09444_c0), EC 6.2.1.2, 6.2.1.3
   ATP + CoA + octanoate -> H+ + AMP + PPi + Octanoyl-CoA  (cytosol)
   Genes: CP102263_1_461 or CP102263_1_597 or CP102263_1_758

21. fatty-acid--CoA ligase (octadecynoate) (rxn09447_c0), EC 6.2.1.2, 6.2.1.3
   ATP + CoA + octadecynoate -> AMP + PPi + Octadecynoyl-CoA  (cytosol)
   Genes: CP102263_1_461 or CP102263_1_597 or CP102263_1_758

22. acyl-coenzyme A ligase (rxn09449_c0), EC 6.2.1.2, 6.2.1.3
   ATP + CoA + ocdca -> H+ + AMP + PPi + strcoa  (cytosol)
   Genes: CP102263_1_461 or CP102263_1_597 or CP102263_1_758

23. acyl-coenzyme A ligase (rxn09452_c0), EC 6.2.1.2, 6.2.1.3
   ATP + CoA + ddca -> H+ + AMP + PPi + Lauroyl-CoA  (cytosol)
   Genes: CP102263_1_461 or CP102263_1_597 or CP102263_1_758

24. fatty-acid--CoA ligase (decanoate), peroxisomal (rxn09453_c0), EC 6.2.1.2, 6.2.1.3
   ATP + CoA + Decanoate -> H+ + AMP + PPi + Decanoyl-CoA  (cytosol)
   Genes: CP102263_1_461 or CP102263_1_597 or CP102263_1_758

25. fatty-acid--CoA ligase (Iso-C16:1) (rxn10019_c0), EC 6.2.1.2, 6.2.1.3
   ATP + CoA + Fatty acid (Iso-C16:1) <-> H+ + AMP + PPi + Iso-C16:1 CoA  (cytosol)
   Genes: CP102263_1_461 or CP102263_1_597 or CP102263_1_758

26. fatty-acid--CoA ligase (anteiso-C17:1) (rxn10020_c0), EC 6.2.1.2, 6.2.1.3
   ATP + CoA + Fatty acid (Anteiso-C17:1) <-> H+ + AMP + PPi + Anteiso-C17:1 CoA  (cytosol)
   Genes: CP102263_1_461 or CP102263_1_597 or CP102263_1_758

27. fatty-acid--CoA ligase (Iso-C17:1) (rxn10021_c0), EC 6.2.1.2, 6.2.1.3
   ATP + CoA + Fatty acid (Iso-C17:1) <-> H+ + AMP + PPi + Iso-C17:1 CoA  (cytosol)
   Genes: CP102263_1_461 or CP102263_1_597 or CP102263_1_758

28. fatty-acid--CoA ligase (Iso-C14:0) (rxn10404_c0), EC 6.2.1.2, 6.2.1.3
   ATP + CoA + fa1 -> AMP + PPi + Iso-C14:0 CoA  (cytosol)
   Genes: CP102263_1_461 or CP102263_1_597 or CP102263_1_758

29. fatty-acid--CoA ligase (anteiso-C15:0) (rxn10405_c0), EC 6.2.1.2, 6.2.1.3
   ATP + CoA + fa4 -> AMP + PPi + Anteiso-C15:0 CoA  (cytosol)
   Genes: CP102263_1_461 or CP102263_1_597 or CP102263_1_758

30. fatty-acid--CoA ligase (Iso-C15:0) (rxn10406_c0), EC 6.2.1.2, 6.2.1.3
   ATP + CoA + fa3 -> AMP + PPi + Iso-C15:0 CoA  (cytosol)
   Genes: CP102263_1_461 or CP102263_1_597 or CP102263_1_758

31. fatty-acid--CoA ligase (Iso-C16:0) (rxn10407_c0), EC 6.2.1.2, 6.2.1.3
   ATP + CoA + fa6 -> AMP + PPi + Iso-C16:0 CoA  (cytosol)
   Genes: CP102263_1_461 or CP102263_1_597 or CP102263_1_758

32. fatty-acid--CoA ligase (Iso-C17:0) (rxn10409_c0), EC 6.2.1.2, 6.2.1.3
   ATP + CoA + fa11 -> AMP + PPi + Iso-C17:0 CoA  (cytosol)
   Genes: CP102263_1_461 or CP102263_1_597 or CP102263_1_758

33. acyl coa transferase (c18:1(c9)) (rxn12282_c0), EC 6.2.1.2, 6.2.1.3
   ATP + CoA + Oleate -> H+ + AMP + PPi + cis-octadec-9-enoyl-coa  (cytosol)
   Genes: CP102263_1_461 or CP102263_1_597 or CP102263_1_758

Genes: CP102263_1_461, CP102263_1_597, CP102263_1_758